Glycine, serine and threonine metabolism in Clostridium beijerinckii
Subsystem of all_models_refined (auz107/DS_Lab), a genome-scale metabolic model of Clostridium beijerinckii. It holds 14 reactions and 14 genes.

- 2amac + h2o → nh4 + pyr in the cytosol. 2-Aminoacrylate hydrolysis (EC 4.3.1.17), no gene assigned.
- pyr + ser-L ⇌ ala-L + hpyr in the cytosol. SPT, encoded by Cbei_0759.
- glx + ser-L ⇌ gly + hpyr in the cytosol. SGLYAT, encoded by Cbei_0759.
- athr-L ⇌ acald + gly in the cytosol. L-allo-Threonine Aldolase, encoded by Cbei_4155.
- h + mthgxl + nadph ⇌ acetol + nadp in the cytosol. Aldose reductase (methylglyoxal) (EC 1.1.1, 1.1.1.-), encoded by Cbei_2421.
- betald + h2o + nad → glyb + 2 h + nadh in the cytosol. Betaine-aldehyde dehydrogenase (EC 1.2.1.8), encoded by Cbei_4936.
- betald + h2o + nadp → glyb + 2 h + nadph in the cytosol. Betaine-aldehyde dehydrogenase (EC 1.2.1.8), encoded by Cbei_4936.
- atp + hom-L → adp + h + phom in the cytosol. Homoserine kinase (EC 2.7.1.39), encoded by Cbei_1294.
- h2o + phom → pi + thr-L in the cytosol. Threonine synthase (EC 4.2.3.1), encoded by Cbei_1293.
- thr-L → acald + gly in the cytosol. Threonine aldolase (EC 4.1.2.48, 4.1.2.5), encoded by Cbei_4155.
- 3pg + nad ⇌ 3php + h + nadh in the cytosol. Phosphoglycerate dehydrogenase (EC 1.1.1.95), encoded by Cbei_4594 or Cbei_4927.
- 3php + glu-L → akg + pser-L in the cytosol. Phosphoserine transaminase (EC 2.6.1.52), encoded by Cbei_0075.
- h2o + pser-L → pi + ser-L in the cytosol. Phosphoserine phosphatase (L-serine) (EC 3.1.3.3), encoded by Cbei_1022 or Cbei_4314.
- ser-L → nh4 + pyr in the cytosol. L-serine deaminase (EC 4.3.1.15, 4.3.1.17, 4.3.1.19), encoded by Cbei_2232 or Cbei_4498 or Cbei_4499.